A KEGG organism pathway
Organism: Helicobacter pylori B8 (Prokaryotes > Bacteria > Campylobacterota > Helicobacter)
Projected from a reference pathway through KEGG orthologs, so not all of it need apply to this organism.

Reaction sequence 1:
(1) D-Fructose 6-phosphate => D-Glucosamine 6-phosphate. L-Glutamine + D-Fructose 6-phosphate <=> L-Glutamate + D-Glucosamine 6-phosphate (R00768, EC 2.6.1.16). Catalysed by glutamine---fructose-6-phosphate transaminase (isomerizing): glmS (HPB8_1710).
(2) D-Glucosamine 6-phosphate => alpha-D-Glucosamine 1-phosphate. alpha-D-Glucosamine 1-phosphate <=> D-Glucosamine 6-phosphate (R02060, EC 5.4.2.10). Catalysed by phosphoglucosamine mutase: glmM (HPB8_1489).
(3) alpha-D-Glucosamine 1-phosphate => N-Acetyl-alpha-D-glucosamine 1-phosphate. Acetyl-CoA + alpha-D-Glucosamine 1-phosphate <=> CoA + N-Acetyl-alpha-D-glucosamine 1-phosphate (R05332, EC 2.3.1.157). Catalysed by bifunctional UDP-N-acetylglucosamine pyrophosphorylase / glucosamine-1-phosphate N-acetyltransferase: glmU (HPB8_885).
(4) N-Acetyl-alpha-D-glucosamine 1-phosphate => UDP-N-acetyl-alpha-D-glucosamine. UTP + N-Acetyl-alpha-D-glucosamine 1-phosphate <=> Diphosphate + UDP-N-acetyl-alpha-D-glucosamine (R00416, EC 2.7.7.23). Catalysed by bifunctional UDP-N-acetylglucosamine pyrophosphorylase / glucosamine-1-phosphate N-acetyltransferase: glmU.
(5) UDP-N-acetyl-alpha-D-glucosamine => UDP-N-acetyl-3-(1-carboxyvinyl)-D-glucosamine. Phosphoenolpyruvate + UDP-N-acetyl-alpha-D-glucosamine <=> UDP-N-acetyl-3-(1-carboxyvinyl)-D-glucosamine + Orthophosphate (R00660, EC 2.5.1.7). Catalysed by UDP-N-acetylglucosamine 1-carboxyvinyltransferase: murA (HPB8_850).
(6) UDP-N-acetyl-3-(1-carboxyvinyl)-D-glucosamine => UDP-N-acetylmuramate. UDP-N-acetylmuramate + NAD+ <=> UDP-N-acetyl-3-(1-carboxyvinyl)-D-glucosamine + NADH + H+ (R03191, EC 1.3.1.98). Catalysed by UDP-N-acetylmuramate dehydrogenase: murB (HPB8_126). Alternatively: UDP-N-acetylmuramate + NADP+ <=> UDP-N-acetyl-3-(1-carboxyvinyl)-D-glucosamine + NADPH + H+ (R03192, EC 1.3.1.98). Catalysed by UDP-N-acetylmuramate dehydrogenase: murB.

Reaction sequence 2:
(1) Sedoheptulose 7-phosphate <=> D-glycero-beta-D-manno-Heptose 7-phosphate (R05645, EC 5.3.1.28). Catalysed by D-sedoheptulose 7-phosphate isomerase: gmhA (HPB8_1066).
(2) D-glycero-beta-D-manno-Heptose 7-phosphate => D-glycero-beta-D-manno-Heptose 1,7-bisphosphate. ATP + D-glycero-beta-D-manno-Heptose 7-phosphate <=> ADP + D-glycero-beta-D-manno-Heptose 1,7-bisphosphate (R05646, EC 2.7.1.167). Catalysed by D-beta-D-heptose 7-phosphate kinase / D-beta-D-heptose 1-phosphate adenosyltransferase: hldE (HPB8_1067).
(3) D-glycero-beta-D-manno-Heptose 1,7-bisphosphate => D-glycero-beta-D-manno-Heptose 1-phosphate. D-glycero-beta-D-manno-Heptose 1,7-bisphosphate + H2O <=> D-glycero-beta-D-manno-Heptose 1-phosphate + Orthophosphate (R05647, EC 3.1.3.82). Catalysed by D-glycero-D-manno-heptose 1,7-bisphosphate phosphatase: gmhB (HPB8_1069).
(4) D-glycero-beta-D-manno-Heptose 1-phosphate => ADP-D-glycero-beta-D-manno-heptose. ATP + D-glycero-beta-D-manno-Heptose 1-phosphate <=> Diphosphate + ADP-D-glycero-beta-D-manno-heptose (R05644, EC 2.7.7.70). Catalysed by D-beta-D-heptose 7-phosphate kinase / D-beta-D-heptose 1-phosphate adenosyltransferase: hldE.
(5) ADP-D-glycero-beta-D-manno-heptose <=> ADP-L-glycero-beta-D-manno-heptose (R05176, EC 5.1.3.20). Catalysed by ADP-L-glycero-D-manno-heptose 6-epimerase: rfaD (HPB8_1068).

Reaction sequence 3:
(1) D-Ribulose 5-phosphate => D-Arabinose 5-phosphate. D-Arabinose 5-phosphate <=> D-Ribulose 5-phosphate (R01530, EC 5.3.1.13). Catalysed by arabinose-5-phosphate isomerase: kpsF (HPB8_115).
(2) D-Arabinose 5-phosphate => 3-Deoxy-D-manno-octulosonate 8-phosphate. 3-Deoxy-D-manno-octulosonate 8-phosphate + Orthophosphate <=> Phosphoenolpyruvate + D-Arabinose 5-phosphate + H2O (R03254, EC 2.5.1.55). Catalysed by 2-dehydro-3-deoxyphosphooctonate aldolase (KDO 8-P synthase): kdsA (HPB8_1622).
(3) 3-Deoxy-D-manno-octulosonate 8-phosphate => 3-Deoxy-D-manno-octulosonate. 3-Deoxy-D-manno-octulosonate 8-phosphate + H2O <=> 3-Deoxy-D-manno-octulosonate + Orthophosphate (R03350, EC 3.1.3.45). Catalysed by 3-deoxy-D-manno-octulosonate 8-phosphate phosphatase (KDO 8-P phosphatase): kdsC (HPB8_1647).
(4) 3-Deoxy-D-manno-octulosonate => CMP-3-deoxy-D-manno-octulosonate. CTP + 3-Deoxy-D-manno-octulosonate <=> Diphosphate + CMP-3-deoxy-D-manno-octulosonate (R03351, EC 2.7.7.38). Catalysed by 3-deoxy-manno-octulosonate cytidylyltransferase (CMP-KDO synthetase): kdsB (HPB8_1335).

Reaction sequence 4:
(1) alpha-D-Glucose => alpha-D-Glucose 6-phosphate. ATP + alpha-D-Glucose <=> ADP + alpha-D-Glucose 6-phosphate (R01786, EC 2.7.1.2). Catalysed by glucokinase: glk (HPB8_401).
(2) alpha-D-Glucose 6-phosphate => D-Glucose 1-phosphate. D-Glucose 1-phosphate <=> alpha-D-Glucose 6-phosphate (R00959, EC 5.4.2.2). Catalysed by phosphomannomutase / phosphoglucomutase: algC (HPB8_205).
(3) D-Glucose 1-phosphate => UDP-glucose. UTP + D-Glucose 1-phosphate <=> Diphosphate + UDP-glucose (R00289, EC 2.7.7.9). Catalysed by UTP--glucose-1-phosphate uridylyltransferase: galU (HPB8_848).

Reaction sequence 5:
(1) GDP-mannose => GDP-4-dehydro-6-deoxy-D-mannose. GDP-mannose <=> GDP-4-dehydro-6-deoxy-D-mannose + H2O (R00888, EC 4.2.1.47). Catalysed by GDPmannose 4,6-dehydratase: gmd (HPB8_1581).
(2) GDP-4-dehydro-6-deoxy-D-mannose => GDP-L-fucose. GDP-L-fucose + NADP+ <=> GDP-4-dehydro-6-deoxy-D-mannose + NADPH + H+ (R05692, EC 1.1.1.271). Catalysed by GDP-L-fucose synthase: fcl (HPB8_1580).

Reaction sequence 6 (genes listed for only part of it):
(1) UDP-N-acetyl-alpha-D-glucosamine => UDP-2-acetamido-2,6-dideoxy-beta-L-arabino-hexos-4-ulose. UDP-N-acetyl-alpha-D-glucosamine <=> UDP-2-acetamido-2,6-dideoxy-beta-L-arabino-hexos-4-ulose + H2O (R09697, EC 4.2.1.115). Catalysed by UDP-N-acetylglucosamine 4,6-dehydratase: HPB8_1050.
(2) UDP-2-acetamido-2,6-dideoxy-beta-L-arabino-hexos-4-ulose => UDP-4-amino-4,6-dideoxy-N-acetyl-beta-L-altrosamine. UDP-4-amino-4,6-dideoxy-N-acetyl-beta-L-altrosamine + 2-Oxoglutarate <=> UDP-2-acetamido-2,6-dideoxy-beta-L-arabino-hexos-4-ulose + L-Glutamate (R09825, EC 2.6.1.92). Catalysed by UDP-4-amino-4,6-dideoxy-L-N-acetyl-beta-L-altrosamine transaminase: spsC (HPB8_414).
(3) UDP-4-amino-4,6-dideoxy-N-acetyl-beta-L-altrosamine => UDP-2,4-bis(acetamido)-2,4,6-trideoxy-beta-L-altropyranose. Reaction R09842. No gene is listed for this step.
(4) UDP-2,4-bis(acetamido)-2,4,6-trideoxy-beta-L-altropyranose => 2,4-Bis(acetamido)-2,4,6-trideoxy-beta-L-altropyranose. UDP-2,4-bis(acetamido)-2,4,6-trideoxy-beta-L-altropyranose + H2O <=> 2,4-Bis(acetamido)-2,4,6-trideoxy-beta-L-altropyranose + UDP (R09834, EC 3.6.1.57). Catalysed by UDP-2,4-diacetamido-2,4,6-trideoxy-beta-L-altropyranose hydrolase: neuA1 (HPB8_1237).
(5) 2,4-Bis(acetamido)-2,4,6-trideoxy-beta-L-altropyranose => Pseudaminic acid. 2,4-Bis(acetamido)-2,4,6-trideoxy-beta-L-altropyranose + Phosphoenolpyruvate + H2O <=> Pseudaminic acid + Orthophosphate (R09841, EC 2.5.1.97). Catalysed by pseudaminic acid synthase: neuB (HPB8_1388).
(6) Pseudaminic acid => CMP-pseudaminic acid. Pseudaminic acid + CTP <=> CMP-pseudaminic acid + Diphosphate (R09843, EC 2.7.7.81). Catalysed by pseudaminic acid cytidylyltransferase: neuA3 (HPB8_1238).

Reaction sequence 7 (genes listed for only part of it):
(1) D-Fructose 6-phosphate <=> D-Mannose 6-phosphate. Reaction R00772. No gene is listed for this step.
(2) D-Mannose 6-phosphate <=> D-Mannose 1-phosphate (R01818, EC 5.4.2.8). Catalysed by phosphomannomutase / phosphoglucomutase: algC.
(3) D-Mannose 1-phosphate => GDP-mannose. GTP + D-Mannose 1-phosphate <=> Diphosphate + GDP-mannose (R00885, EC 2.7.7.13). Catalysed by mannose-1-phosphate guanylyltransferase: manC (HPB8_1582).
(4) GDP-mannose => GDP-4-dehydro-6-deoxy-D-mannose. Reaction R00888 (gmd), as in step 1 of reaction sequence 5.
(5) GDP-4-dehydro-6-deoxy-D-mannose => GDP-4-amino-4,6-dideoxy-alpha-D-mannose. Reaction R10460. No gene is listed for this step.

Reaction sequence 8 (genes listed for only part of it):
(1) Sedoheptulose 7-phosphate <=> D-glycero-alpha-D-manno-Heptose 7-phosphate (R09769, EC 5.3.1.28). Catalysed by D-sedoheptulose 7-phosphate isomerase: gmhA.
(2) D-glycero-alpha-D-manno-Heptose 7-phosphate => D-glycero-alpha-D-manno-Heptose 1,7-bisphosphate. Reaction R09770. No gene is listed for this step.
(3) D-glycero-alpha-D-manno-Heptose 1,7-bisphosphate => D-glycero-alpha-D-manno-Heptose 1-phosphate. D-glycero-alpha-D-manno-Heptose 1,7-bisphosphate + H2O <=> D-glycero-alpha-D-manno-Heptose 1-phosphate + Orthophosphate (R09771, EC 3.1.3.83). Catalysed by D-glycero-D-manno-heptose 1,7-bisphosphate phosphatase: gmhB.
(4) D-glycero-alpha-D-manno-Heptose 1-phosphate => GDP-D-glycero-alpha-D-manno-heptose. Reaction R09772. No gene is listed for this step.

Further reactions:
- UDP-N-acetyl-2-amino-2-deoxy-D-glucuronate => UDP-2-acetamido-2-deoxy-alpha-D-ribo-hex-3-uluronate. UDP-N-acetyl-2-amino-2-deoxy-D-glucuronate + NAD+ <=> UDP-2-acetamido-2-deoxy-alpha-D-ribo-hex-3-uluronate + NADH + H+ (R10140, EC 1.1.1.335). Catalysed by UDP-N-acetyl-2-amino-2-deoxyglucuronate dehydrogenase: wbpB (HPB8_881).
- UDP-glucose <=> UDP-alpha-D-galactose (R00291, EC 5.1.3.2). Catalysed by UDP-glucose 4-epimerase: galE (HPB8_409).
- alpha-D-Glucose 6-phosphate <=> D-Fructose 6-phosphate (R13199, EC 5.3.1.9). Catalysed by glucose-6-phosphate isomerase: pgi (HPB8_331).

Name of this pathway: Biosynthesis of nucleotide sugars - Helicobacter pylori B8
KEGG pathway hpl01250
Class: Pathway map

Modules complete in this genome:
- CMP-KDO biosynthesis, ribulose-5P => CMP-KDO (M00063)
- ADP-LDmanHep biosynthesis, sedoheptulose-7P => ADP-LDmanHep (M00064)
- UDP-Glc biosynthesis, Glc => UDP-Glc (M00549)
- UDP-GlcNAc biosynthesis, prokaryotes, Fru-6P => UDP-GlcNAc (M00909)
- UDP-MurNAc biosynthesis, Fru-6P => UDP-MurNAc (M00995)
- GDP-L-Fuc biosynthesis, GDP-Man => GDP-L-Fuc (M01016)
